Pichia pastoris (Schwebus/DTU_Biobuilders_2021): Oxidative phosphorylation
Organism: Komagataella pastoris
14 reactions and 114 genes.

1. ATPase (r818)
   ATP_C10H16N5O13P3 + H2O_H2O -> ADP_C10H15N5O10P2 + Orthophosphate_H3PO4  (cytosol)
   Genes: PAS_chr3_0342 or PAS_chr1-3_0195 or PAS_chr1-1_0002 or PAS_chr1-1_0054 or PAS_chr1-1_0079 or PAS_chr1-1_0114 or PAS_chr1-1_0117 or PAS_chr1-1_0299 or PAS_chr1-1_0428 or PAS_chr1-4_0233 or PAS_chr1-4_0519 or PAS_chr2-1_0011 or PAS_chr2-1_0807 or PAS_chr2-1_0057 or PAS_chr2-1_0813 or PAS_chr2-1_0710 or PAS_chr2-1_0756 or PAS_chr3_0342 or PAS_chr3_0731 or PAS_chr3_0881 or PAS_chr3_0918 or PAS_chr3_1006 or PAS_chr3_1091 or (PAS_chr4_0736 and PAS_chr4_0731 and PAS_chr4_0226 and PAS_chr4_0300 and PAS_chr4_0387) or (PAS_chr4_0419 and PAS_chr4_0732)

2. ATPase (r820)
   ATP_C10H16N5O13P3 + H2O_H2O -> ADP_C10H15N5O10P2 + Orthophosphate_H3PO4  (golgi)
   Genes: PAS_chr1-4_0325 or PAS_chr4_0662

3. ATPase (r821)
   ATP_C10H16N5O13P3 + H2O_H2O -> ADP_C10H15N5O10P2 + Orthophosphate_H3PO4  (cytosol)
   Genes: PAS_chr1-1_0087 or PAS_chr1-1_0187 or PAS_chr1-4_0051 or PAS_chr1-4_0118 or PAS_FragB_0039 or PAS_chr2-2_0287 or PAS_chr2-2_0128 or PAS_chr3_0219 or PAS_chr3_0224 or PAS_chr3_0496 or PAS_chr3_0545 or PAS_chr4_0109 or PAS_chr4_0143 or PAS_chr4_0241 or PAS_chr4_0279 or PAS_chr4_0405 or PAS_chr4_0552

4. ATPase (r822)
   ATP_C10H16N5O13P3 + H2O_H2O -> ADP_C10H15N5O10P2 + Orthophosphate_H3PO4  (ER)
   Genes: PAS_chr2-1_0140 or PAS_chr3_0230 or PAS_chr3_0368 or PAS_FragD_0026

5. ATP phosphohydrolase (H+/K+-exchanging) (r843)
   ATP_C10H16N5O13P3 [vacuole] + H2O_H2O [vacuole] + 3 H+_H [vacuole] -> 2 H+_H [cytosol] + ADP_C10H15N5O10P2 [vacuole] + Orthophosphate_H3PO4 [vacuole]
   Genes: PAS_chr3_0704 and PAS_chr4_0990 and PAS_chr1-1_0195 and PAS_chr3_1236 and PAS_chr2-1_0687 and PAS_c131_0021 and PAS_chr3_1040 and PAS_chr1-3_0066 and PAS_chr2-2_0227 and PAS_chr4_0255 and PAS_chr4_0674 and PAS_chr1-1_0309 and PAS_chr2-1_0246

6. ATP phosphohydrolase (H+/K+-exchanging) (r842)
   2 H+_H [cytosol] + ADP_C10H15N5O10P2 [mitochondrion] + Orthophosphate_H3PO4 [mitochondrion] -> 3 H+_H [mitochondrion] + ATP_C10H16N5O13P3 [mitochondrion] + H2O_H2O [mitochondrion]
   Genes: PAS_chr1-1_0191 and PAS_chr1-1_0484 and PAS_chr1-4_0445 and PAS_chr1-4_0465 and PAS_chr2-1_0612 and PAS_chr2-2_0165 and PAS_chr3_0460 and PAS_chr3_1236 and PAS_chr3_1236 and PAS_chr4_0990

7. Ubiquinol:ferricytochrome-c oxidoreductase (r94)
   2 Ferricytochrome c_C42H44FeN8O8S2R4 [mitochondrion] + 2 H+_H [mitochondrion] + Ubiquinol_C14H20O4(C5H8)n [mitochondrion] -> 2 H+_H [cytosol] + 2 Ferrocytochrome c_C42H44FeN8O8S2R4 [mitochondrion] + Ubiquinone_C14H18O4(C5H8)n [mitochondrion]
   Genes: PAS_chr2-1_0850 and PAS_chr1-1_0322 and PAS_chr1-1_0322 and PAS_chr1-4_0313

8. Ferrocytochrome-c:oxygen oxidoreductase (r284)
   4 Ferrocytochrome c_C42H44FeN8O8S2R4 [mitochondrion] + 8 H+_H [mitochondrion] + Oxygen_O2 [mitochondrion] -> 4 H+_H [cytosol] + 4 Ferricytochrome c_C42H44FeN8O8S2R4 [mitochondrion] + 2 H2O_H2O [mitochondrion]
   Genes: PAS_chr3_0824 and PAS_chr3_0615 and PAS_chr2-1_0363 and PAS_chr4_0422 and PAS_chr2-2_0266 and PAS_chr2-1_0115 and PAS_chr2-1_0226 and PAS_chr2-1_0344 and PAS_chr2-2_0092 and PAS_chr3_0428 and PAS_chr3_0745 and PAS_chr4_0449 and PAS_chr4_0744

9. ATPase (r819)
   ATP_C10H16N5O13P3 + H2O_H2O -> ADP_C10H15N5O10P2 + Orthophosphate_H3PO4  (mitochondrion)
   Genes: PAS_chr3_0365 or PAS_chr3_0402

10. diphosphate phosphohydrolase (r823)
   H2O_H2O + Diphosphate_P2H4O7 -> H+_H + 2 Orthophosphate_H3PO4  (mitochondrion)
   Genes: PAS_chr1-3_0070

11. NADH:ubiquinone oxidoreductase (r270)
   H+_H + NADH_C21H29N7O14P2 + Ubiquinone_C14H18O4(C5H8)n -> NAD+_C21H28N7O14P2 + Ubiquinol_C14H20O4(C5H8)n  (mitochondrion)
   Genes: PAS_chr2-1_0456 and PAS_chr3_0808 and PAS_chr4_0120 and PAS_chr2-2_0366 and PAS_chr2-2_0235 and PAS_chr3_0585 and PAS_chr3_0619 and PAS_chr2-2_0462 and PAS_chr2-1_0359 and PAS_chr1-4_0575 and PAS_chr1-4_0371 and PAS_chr4_0535 and PAS_chr4_0355 and PAS_chr3_1188 and PAS_chr4_0142 and PAS_chr1-4_0039

12. Alternative oxidase (r1296)
   2 H+_H + Ubiquinol_C14H20O4(C5H8)n + 0.5 Oxygen_O2 -> H2O_H2O + Ubiquinone_C14H18O4(C5H8)n  (mitochondrion)
   Genes: PAS_chr3_0408

13. Succinate reductase (r227)
   FADH2_C27H35N9O15P2 + Ubiquinone_C14H18O4(C5H8)n -> FAD_C27H33N9O15P2 + Ubiquinol_C14H20O4(C5H8)n  (mitochondrion)
   Genes: PAS_chr3_1111 and PAS_chr2-2_0283 and PAS_chr4_0733 and PAS_chr1-4_0487 and PAS_chr3_0424

14. Succinate reductase (r228)
   Succinate_C4H6O4 + FAD_C27H33N9O15P2 <-> Fumarate_C4H4O4 + FADH2_C27H35N9O15P2  (mitochondrion)
   Genes: PAS_chr3_0225